Roseibacterium-elongatum (paromita98/RECONSTRUCTION-OF-GENOME-SCALE-METABOLIC-MODEL): (8E,10E)-dodeca-8,10-dienol biosynthesis
Organism: Roseicyclus elongatus
59 reactions and 7 genes.

- CoA + 3-Oxoadipyl-CoA -> Acetyl-CoA + Succinyl-CoA in the cytosol. Succinyl-CoA:acetyl-CoA C-acyltransferase (EC 2.3.1.174), encoded by NZ_CP004372_1_2277660_2278862. KEGG R00829; MetaNetX MNXR94967.
- Acetyl-CoA + Propionyl-CoA <-> CoA + 2-Methylacetoacetyl-CoA in the cytosol. acetyl-CoA:propanoyl-CoA 2-C-acetyltransferase (EC 2.3.1.9, 2.3.1.16), encoded by NZ_CP004372_1_2277660_2278862. KEGG R00927; MetaNetX MNXR95195.
- Acetyl-CoA + Butyryl-CoA <-> CoA + 3-Oxohexanoyl-CoA in the cytosol. butanoyl-CoA:acetyl-CoA C-butanoyltransferase (EC 2.3.1.9, 2.3.1.16), encoded by NZ_CP004372_1_2277660_2278862. KEGG R01177; MetaNetX MNXR95196.
- NAD + (S)-Hydroxyhexanoyl-CoA <-> H+ + NADH + 3-Oxohexanoyl-CoA in the cytosol. (S)-Hydroxyhexanoyl-CoA:NAD+ oxidoreductase (EC 1.1.1.35), encoded by NZ_CP004372_1_2295859_2297715 or NZ_CP004372_1_3503063_3505222. KEGG R04748; MetaNetX MNXR100543.
- Acetyl-CoA + Octanoyl-CoA <-> CoA + 3-Oxodecanoyl-CoA in the cytosol. Octanoyl-CoA:acetyl-CoA C-acyltransferase (EC 2.3.1.9, 2.3.1.16), encoded by NZ_CP004372_1_2277660_2278862. KEGG R03778; MetaNetX MNXR95198.
- NAD + (S)-Hydroxydecanoyl-CoA <-> H+ + NADH + 3-Oxodecanoyl-CoA in the cytosol. (S)-Hydroxydecanoyl-CoA:NAD+ oxidoreductase (EC 1.1.1.35), encoded by NZ_CP004372_1_2295859_2297715 or NZ_CP004372_1_3503063_3505222. KEGG R04743; MetaNetX MNXR100545.
- Acetyl-CoA + Myristoyl-CoA <-> CoA + 3-Oxopalmitoyl-CoA in the cytosol. myristoyl-CoA:acetylCoA C-myristoyltransferase (EC 2.3.1.9, 2.3.1.16), encoded by NZ_CP004372_1_2277660_2278862. KEGG R03991; MetaNetX MNXR95203.
- NAD + (S)-3-Hydroxyhexadecanoyl-CoA <-> H+ + NADH + 3-Oxopalmitoyl-CoA in the cytosol. (S)-3-Hydroxyhexadecanoyl-CoA:NAD+ oxidoreductase (EC 1.1.1.35), encoded by NZ_CP004372_1_2295859_2297715 or NZ_CP004372_1_3503063_3505222. KEGG R04737; MetaNetX MNXR100548.
- Acetyl-CoA + Decanoyl-CoA <-> CoA + 3-Oxododecanoyl-CoA in the cytosol. Decanoyl-CoA:acetyl-CoA C-acyltransferase (EC 2.3.1.9, 2.3.1.16), encoded by NZ_CP004372_1_2277660_2278862. KEGG R04742; MetaNetX MNXR95200.
- NAD + (S)-3-Hydroxydodecanoyl-CoA <-> H+ + NADH + 3-Oxododecanoyl-CoA in the cytosol. (S)-3-Hydroxydodecanoyl-CoA:NAD+ oxidoreductase (EC 1.1.1.35), encoded by NZ_CP004372_1_2295859_2297715 or NZ_CP004372_1_3503063_3505222. KEGG R04741; MetaNetX MNXR100546.
- Acetyl-CoA + Hexanoyl-CoA <-> CoA + 3-Oxooctanoyl-CoA in the cytosol. Hexanoyl-CoA:acetyl-CoA C-acyltransferase (EC 2.3.1.9, 2.3.1.16), encoded by NZ_CP004372_1_2277660_2278862. KEGG R04747; MetaNetX MNXR109092.
- NAD + (S)-Hydroxyoctanoyl-CoA <-> H+ + NADH + 3-Oxooctanoyl-CoA in the cytosol. (S)-Hydroxyoctanoyl-CoA:NAD+ oxidoreductase (EC 1.1.1.35), encoded by NZ_CP004372_1_2295859_2297715 or NZ_CP004372_1_3503063_3505222. KEGG R04745; MetaNetX MNXR100544.
- CoA + Benzoyl acetyl-CoA <-> H+ + Acetyl-CoA + Benzoyl-CoA in the cytosol. rxn03796 (EC 2.3.1.9, 2.3.1.16), encoded by NZ_CP004372_1_2277660_2278862. KEGG R05506; MetaNetX MNXR109642.
- Acetyl-CoA + Acyl-CoA <-> CoA + 3-Oxoacyl-CoA in the cytosol. Acyl-CoA:acetyl-CoA C-acyltransferase (EC 2.3.1.9, 2.3.1.16), encoded by NZ_CP004372_1_2277660_2278862. KEGG R00391; MetaNetX MNXR100928.
- NAD + (S)-3-Hydroxyacyl-CoA <-> H+ + NADH + 3-Oxoacyl-CoA in the cytosol. (3S)-3-Hydroxyacyl-CoA:NAD+ oxidoreductase (EC 1.1.1.35), encoded by NZ_CP004372_1_2295859_2297715 or NZ_CP004372_1_3503063_3505222. KEGG R01778; MetaNetX MNXR100551.
- Acetyl-CoA + Lauroyl-CoA <-> CoA + 3-Oxotetradecanoyl-CoA in the cytosol. Lauroyl-CoA:acetyl-CoA C-acyltransferase (EC 2.3.1.9, 2.3.1.16), encoded by NZ_CP004372_1_2277660_2278862. KEGG R03858; MetaNetX MNXR95201.
- H+ + NADH + 3-Oxotetradecanoyl-CoA -> NAD + (S)-3-Hydroxytetradecanoyl-CoA in the cytosol. (S)-3-Hydroxytetradecanoyl-CoA:NAD+ oxidoreductase (EC 1.1.1.35), encoded by NZ_CP004372_1_2295859_2297715 or NZ_CP004372_1_3503063_3505222. KEGG R04739; MetaNetX MNXR100547.
- (S)-3-Hydroxytetradecanoyl-CoA <-> H2O + (2E)-Tetradecenoyl-CoA in the cytosol. (S)-3-Hydroxytetradecanoyl-CoA hydro-lyase (EC 4.2.1.17), encoded by NZ_CP004372_1_2295820_2297709 or NZ_CP004372_1_3503042_3505219. KEGG R04740; MetaNetX MNXR97891.
- H+ + FAD + Myristoyl-CoA <-> FADH2 + (2E)-Tetradecenoyl-CoA in the cytosol. Tetradecanoyl-CoA:(acceptor) 2,3-oxidoreductase (EC 1.3.8.8), encoded by NZ_CP004372_1_3497864_3499636 or NZ_CP004372_1_656269_654821. KEGG R03990; MetaNetX MNXR95300.
- Acetyl-CoA + OPC6-CoA <-> CoA + 3-Oxo-OPC8-CoA in the cytosol. rxn07681 (EC 2.3.1.9, 2.3.1.16), encoded by NZ_CP004372_1_2277660_2278862. KEGG R07891; MetaNetX MNXR111474.
- NAD + 3-Hydroxy-OPC8-CoA <-> H+ + NADH + 3-Oxo-OPC8-CoA in the cytosol. rxn07680 (EC 1.1.1.35), encoded by NZ_CP004372_1_2295859_2297715 or NZ_CP004372_1_3503063_3505222. KEGG R07890; MetaNetX MNXR111473.
- Acetyl-CoA + OPC4-CoA <-> CoA + 3-Oxo-OPC6-CoA in the cytosol. rxn07685 (EC 2.3.1.9, 2.3.1.16), encoded by NZ_CP004372_1_2277660_2278862. KEGG R07895; MetaNetX MNXR111478.
- NAD + 3-Hydroxy-OPC6-CoA <-> H+ + NADH + 3-Oxo-OPC6-CoA in the cytosol. rxn07684 (EC 1.1.1.35), encoded by NZ_CP004372_1_2295859_2297715 or NZ_CP004372_1_3503063_3505222. KEGG R07894; MetaNetX MNXR111477.
- Acetyl-CoA + (+)-7-Isojasmonic acid CoA <-> CoA + 3-Oxo-OPC4-CoA in the cytosol. rxn07689 (EC 2.3.1.9, 2.3.1.16), encoded by NZ_CP004372_1_2277660_2278862. KEGG R07899; MetaNetX MNXR111482.
- NAD + 3-Hydroxy-OPC4-CoA <-> H+ + NADH + 3-Oxo-OPC4-CoA in the cytosol. rxn07688 (EC 1.1.1.35), encoded by NZ_CP004372_1_2295859_2297715 or NZ_CP004372_1_3503063_3505222. KEGG R07898; MetaNetX MNXR111481.
- Acetyl-CoA + (4Z,7Z,10Z,13Z,16Z,19Z)-Docosahexaenoyl-CoA <-> CoA + (6Z,9Z,12Z,15Z,18Z,21Z)-3-Oxotetracosahexa-6,9,12,15,18,21-enoyl-CoA in the cytosol. rxn07727 (EC 2.3.1.9, 2.3.1.16), encoded by NZ_CP004372_1_2277660_2278862. KEGG R07937; MetaNetX MNXR111520.
- NAD + (6Z,9Z,12Z,15Z,18Z,21Z)-3-Hydroxytetracosahexa-6,9,12,15,18,21- enoyl-CoA <-> H+ + NADH + (6Z,9Z,12Z,15Z,18Z,21Z)-3-Oxotetracosahexa-6,9,12,15,18,21-enoyl-CoA in the cytosol. rxn07726 (EC 1.1.1.35, 1.1.1.211), encoded by NZ_CP004372_1_2295820_2297709 or NZ_CP004372_1_3503042_3505219. KEGG R07936; MetaNetX MNXR111519.
- Acetyl-CoA + (4Z,7Z,10Z,13Z,16Z)-Docosapentaenoyl-CoA <-> CoA + (6Z,9Z,12Z,15Z,18Z)-3-Oxotetracosapenta-6,9,12,15,18-enoyl-CoA in the cytosol. rxn07743 (EC 2.3.1.9, 2.3.1.16), encoded by NZ_CP004372_1_2277660_2278862. KEGG R07953; MetaNetX MNXR111536.
- NAD + (6Z,9Z,12Z,15Z,18Z)-3-Hydroxytetracosapenta-6,9,12,15,18-enoyl-CoA <-> H+ + NADH + (6Z,9Z,12Z,15Z,18Z)-3-Oxotetracosapenta-6,9,12,15,18-enoyl-CoA in the cytosol. rxn07742 (EC 1.1.1.35, 1.1.1.211), encoded by NZ_CP004372_1_2295820_2297709 or NZ_CP004372_1_3503042_3505219. KEGG R07952; MetaNetX MNXR111535.
- CoA + 7-Methyl-3-oxo-6-octenoyl-CoA <-> Acetyl-CoA + 5-Methylhex-4-enoyl-CoA in the cytosol. 7-methyl-3-oxo-6-octenoyl-CoA:acetyl-CoA C-acyltransferase (EC 2.3.1.9, 2.3.1.16), encoded by NZ_CP004372_1_2277660_2278862. KEGG R08091; MetaNetX MNXR111670.
- CoA + 5-Methyl-3-oxo-4-hexenoyl-CoA <-> H+ + Acetyl-CoA + Dimethylacryloyl-CoA in the cytosol. 3-methylcrotonyl-CoA:acetyl-CoA C-acyltransferase (EC 2.3.1.9, 2.3.1.16), encoded by NZ_CP004372_1_2277660_2278862. KEGG R08095; MetaNetX MNXR111674.
- 3-Hydroxyisovaleryl-CoA <-> H2O + H+ + Dimethylacryloyl-CoA in the cytosol. 3-Hydroxyisopentyl-CoA hydro-lyase (EC 4.2.1.17), encoded by NZ_CP004372_1_2295820_2297709 or NZ_CP004372_1_3503042_3505219. KEGG R04137; MetaNetX MNXR97882.
- 3-Hydroxypropanoyl-CoA <-> H2O + Acrylyl-CoA in the cytosol. 3-Hydroxypropionyl-CoA hydro-lyase (EC 4.2.1.17), encoded by NZ_CP004372_1_2295820_2297709 or NZ_CP004372_1_3503042_3505219. KEGG R03045; MetaNetX MNXR100691.
- H+ + FAD + Octanoyl-CoA <-> FADH2 + (2E)-Octenoyl-CoA in the cytosol. Octanoyl-CoA:oxygen 2-oxidoreductase (EC 1.3.8.8), encoded by NZ_CP004372_1_3497864_3499636 or NZ_CP004372_1_656269_654821. KEGG R03777; MetaNetX MNXR95304.
- (S)-Hydroxyoctanoyl-CoA <-> H2O + (2E)-Octenoyl-CoA in the cytosol. (S)-Hydroxyoctanoyl-CoA hydro-lyase (EC 4.2.1.17), encoded by NZ_CP004372_1_2295820_2297709 or NZ_CP004372_1_3503042_3505219. KEGG R04746; MetaNetX MNXR97888.
- H+ + FAD + Lauroyl-CoA <-> FADH2 + (2E)-Dodecenoyl-CoA in the cytosol. Lauroyl-CoA:(acceptor) 2,3-oxidoreductase (EC 1.3.8.8), encoded by NZ_CP004372_1_3497864_3499636 or NZ_CP004372_1_656269_654821. KEGG R03857; MetaNetX MNXR95299.
- (S)-3-Hydroxydodecanoyl-CoA <-> H2O + (2E)-Dodecenoyl-CoA in the cytosol. (S)-3-Hydroxydodecanoyl-CoA hydro-lyase (EC 4.2.1.17), encoded by NZ_CP004372_1_2295820_2297709 or NZ_CP004372_1_3503042_3505219. KEGG R04170; MetaNetX MNXR97890.
- 2-methyl-3-hydroxy-butyryl-CoA <-> H2O + Tiglyl-CoA in the cytosol. (2S,3S)-3-Hydroxy-2-methylbutanoyl-CoA hydro-liase (EC 4.2.1.17), encoded by NZ_CP004372_1_2295820_2297709 or NZ_CP004372_1_3503042_3505219. KEGG R04204; MetaNetX MNXR97894.
- H2O + H+ + Tiglyl-CoA <-> 3-Hydroxy-2-methyl-butyryl-CoA in the cytosol. Enoyl-CoA-hydratase-1 (EC 4.2.1.17), encoded by NZ_CP004372_1_2295820_2297709 or NZ_CP004372_1_3503042_3505219.
- H2O + Methacrylyl-CoA <-> (S)-3-Hydroxyisobutyryl-CoA in the cytosol. (S)-3-Hydroxyisobutyryl-CoA hydro-lyase (EC 4.2.1.17), encoded by NZ_CP004372_1_2295820_2297709 or NZ_CP004372_1_3503042_3505219. MetaNetX MNXR97885.
- (S)-3-Hydroxyhexadecanoyl-CoA <-> H2O + (2E)-Hexadecenoyl-CoA in the cytosol. (S)-3-Hydroxyhexadecanoyl-CoA hydro-lyase (EC 4.2.1.17), encoded by NZ_CP004372_1_2295820_2297709 or NZ_CP004372_1_3503042_3505219. KEGG R04738; MetaNetX MNXR97892.
- (S)-Hydroxydecanoyl-CoA <-> H2O + (2E)-Decenoyl-CoA in the cytosol. (S)-Hydroxydecanoyl-CoA hydro-lyase (EC 4.2.1.17), encoded by NZ_CP004372_1_2295820_2297709 or NZ_CP004372_1_3503042_3505219. KEGG R04744; MetaNetX MNXR97889.
- H+ + FAD + Decanoyl-CoA <-> FADH2 + (2E)-Decenoyl-CoA in the cytosol. Decanoyl-CoA:(acceptor) 2,3-oxidoreductase (EC 1.3.8.8), encoded by NZ_CP004372_1_3497864_3499636 or NZ_CP004372_1_656269_654821. KEGG R04754; MetaNetX MNXR109095.
- (S)-Hydroxyhexanoyl-CoA <-> H2O + (2E)-Hexenoyl-CoA in the cytosol. (S)-Hydroxyhexanoyl-CoA hydro-lyase (EC 4.2.1.17), encoded by NZ_CP004372_1_2295820_2297709 or NZ_CP004372_1_3503042_3505219. KEGG R04749; MetaNetX MNXR97886.
- H+ + FAD + Hexanoyl-CoA <-> FADH2 + (2E)-Hexenoyl-CoA in the cytosol. Hexanoyl-CoA:(acceptor) 2,3-oxidoreductase (EC 1.3.8.8), encoded by NZ_CP004372_1_3497864_3499636 or NZ_CP004372_1_656269_654821. KEGG R04751; MetaNetX MNXR109093.
- CoA + 3alpha,7alpha-Dihydroxy-5beta-24-oxocholestanoyl-CoA -> Propionyl-CoA + Chenodeoxyglycocholoyl-CoA in the cytosol. acetyl-CoA C-acyltransferase, putative / 3-ketoacyl-CoA thiolase, putative (EC 2.3.1.9, 2.3.1.16), encoded by NZ_CP004372_1_2277660_2278862.
- H2O + cis-2-Methyl-5-isopropylhexa-2,5-dienoyl-CoA <-> 3-Hydroxy-2,6-dimethyl-5-methylene-heptanoyl-CoA in the cytosol. cis-2-Methyl-5-isopropylhexa-2,5-dienoyl-CoA hydro-lyase (EC 4.2.1.17), encoded by NZ_CP004372_1_2295820_2297709 or NZ_CP004372_1_3503042_3505219. KEGG R06411; MetaNetX MNXR110228.
- H2O + trans-2-Methyl-5-isopropylhexa-2,5-dienoyl-CoA <-> 3-Hydroxy-2,6-dimethyl-5-methylene-heptanoyl-CoA in the cytosol. trans-2-Methyl-5-isopropylhexa-2,5-dienoyl-CoA hydro-lyase (EC 4.2.1.17), encoded by NZ_CP004372_1_2295820_2297709 or NZ_CP004372_1_3503042_3505219. KEGG R06412; MetaNetX MNXR110229.
- H2O + 5-Carboxy-2-pentenoyl-CoA <-> H+ + (3S)-3-Hydroxyadipyl-CoA in the cytosol. (3S)-3-hydroxyacyl-CoA hydro-lyase (EC 4.2.1.17), encoded by NZ_CP004372_1_2295820_2297709 or NZ_CP004372_1_3503042_3505219. MetaNetX MNXR110666.
- (S)-3-Hydroxyacyl-CoA <-> H2O + trans-2-Enoyl-CoA in the cytosol. (3S)-3-Hydroxyacyl-CoA hydro-lyase (EC 4.2.1.17), encoded by NZ_CP004372_1_2295820_2297709 or NZ_CP004372_1_3503042_3505219. KEGG R02685; MetaNetX MNXR107667.
- (R)-3-Hydroxyacyl-CoA <-> H2O + cis-2,3-Dehydroacyl-CoA in the cytosol. (3R)-3-Hydroxyacyl-CoA hydro-lyase (EC 4.2.1.17), encoded by NZ_CP004372_1_2295820_2297709 or NZ_CP004372_1_3503042_3505219. KEGG R03224; MetaNetX MNXR108030.
- 3-Hydroxy-OPC8-CoA <-> H2O + trans-2-Enoyl-OPC8-CoA in the cytosol. rxn07679 (EC 4.2.1.17), encoded by NZ_CP004372_1_2295820_2297709 or NZ_CP004372_1_3503042_3505219. KEGG R07889; MetaNetX MNXR111472.
- 3-Hydroxy-OPC6-CoA <-> H2O + trans-2-Enoyl-OPC6-CoA in the cytosol. rxn07683 (EC 4.2.1.17), encoded by NZ_CP004372_1_2295820_2297709 or NZ_CP004372_1_3503042_3505219. KEGG R07893; MetaNetX MNXR111476.
- 3-Hydroxy-OPC4-CoA <-> H2O + trans-2-Enoyl-OPC4-CoA in the cytosol. rxn07687 (EC 4.2.1.17), encoded by NZ_CP004372_1_2295820_2297709 or NZ_CP004372_1_3503042_3505219. KEGG R07897; MetaNetX MNXR111480.
- H2O + (2E)-5-Methylhexa-2,4-dienoyl-CoA <-> 3-Hydroxy-5-methylhex-4-enoyl-CoA in the cytosol. 3-hydroxy-5-methylhex-4-enoyl-CoA hydro-lyase (EC 4.2.1.17), encoded by NZ_CP004372_1_2295820_2297709 or NZ_CP004372_1_3503042_3505219. KEGG R08093; MetaNetX MNXR111672.
- (S)-3-Hydroxyoctadecanoyl-CoA <-> H2O + (2E)-Octadecenoyl-CoA in the cytosol. 3-hydroxyacyl-CoA dehydratase (3-hydroxyoctadecanoyl-CoA) (EC 4.2.1.17), encoded by NZ_CP004372_1_2295820_2297709 or NZ_CP004372_1_3503042_3505219.
- CoA + 3-Oxostearoyl-CoA -> H+ + Acetyl-CoA + Palmitoyl-CoA in the cytosol. 3-ketoacyl-CoA thiolase (EC 2.3.1.9, 2.3.1.16), encoded by NZ_CP004372_1_2277660_2278862.
- H+ + FAD + Palmitoyl-CoA -> FADH2 + (2E)-Hexadecenoyl-CoA in the cytosol. Palmitoyl-CoA:oxygen 2-oxidoreductase (EC 1.3.8.8), encoded by NZ_CP004372_1_3497864_3499636 or NZ_CP004372_1_656269_654821. KEGG R01279; MetaNetX MNXR95301.
- H2O + H+ + Methacrylyl-CoA <-> 3-Hydroxyisobutyryl-CoA in the cytosol. Enoyl-CoA hydratase (EC 4.2.1.17), encoded by NZ_CP004372_1_2295820_2297709 or NZ_CP004372_1_3503042_3505219.

Genes: NZ_CP004372_1_2277660_2278862, NZ_CP004372_1_3497864_3499636, NZ_CP004372_1_656269_654821, NZ_CP004372_1_2295820_2297709, NZ_CP004372_1_3503042_3505219, NZ_CP004372_1_2295859_2297715, NZ_CP004372_1_3503063_3505222